Betaproteobacteria_bacterium (AuReMe/HoloInteract): 2-methylcitrate cycle II
Organism: Betaproteobacteria bacterium
3 reactions and 3 genes.

1. bifunctional aconitate hydratase 2/2-methylisocitrate dehydratase
   (2R,3S)-2-methylisocitrate <-> cis-2-methylaconitate + H2O  (cytosol)
   Genes: IPN24_01840

2. propionate--CoA ligase
   CoA + propanoate + ATP -> propanoyl-CoA + diphosphate + AMP  (cytosol)
   Genes: IPN24_01920

3. 2-methylaconitate isomerase
   2-methyl-trans-aconitate -> cis-2-methylaconitate  (cytosol)
   Genes: IPN24_00265